Pathway: Glycerolipid metabolism - Shigella flexneri 2002017 (serotype Fxv)
KEGG pathway sfe00561
Organism: Shigella flexneri 2002017 (serotype Fxv) (Prokaryotes > Bacteria > Enterobacteria > Shigella)
Projected from a reference pathway through KEGG orthologs, so not all of it need apply to this organism.
Class: Metabolism > Lipid metabolism

Reactions:
- sn-Glycerol 3-phosphate => 1-Acyl-sn-glycerol 3-phosphate. sn-Glycerol 3-phosphate + Acyl-CoA <=> 1-Acyl-sn-glycerol 3-phosphate + CoA (R00851, EC 2.3.1.15). Catalysed by glycerol-3-phosphate O-acyltransferase: plsB (SFxv_4540).
- 1-Acyl-sn-glycerol 3-phosphate => Phosphatidate. Phosphatidate + CoA <=> 1-Acyl-sn-glycerol 3-phosphate + Acyl-CoA (R02241, EC 2.3.1.51). Catalysed by 1-acyl-sn-glycerol-3-phosphate acyltransferase: plsC (SFxv_3361).
- Glycerol => sn-Glycerol 3-phosphate. ATP + Glycerol <=> ADP + sn-Glycerol 3-phosphate (R00847, EC 2.7.1.30). Catalysed by glycerol kinase: glpK (SFxv_4365).
- 1,2-Diacyl-sn-glycerol => Phosphatidate. ATP + 1,2-Diacyl-sn-glycerol <=> ADP + Phosphatidate (R02240, EC 2.7.1.107). Catalysed by diacylglycerol kinase (ATP): dgkA (SFxv_4539).
- Digalactosyl-diacylglycerol => 1,2-Diacyl-3-beta-D-galactosyl-sn-glycerol. Digalactosyl-diacylglycerol + H2O <=> 1,2-Diacyl-3-beta-D-galactosyl-sn-glycerol + D-Galactose (R04470, EC 3.2.1.22). Catalysed by alpha-galactosidase: melA (SFxv_4478).
- Glycerone => Glycerone phosphate. Phosphoenolpyruvate + Glycerone <=> Pyruvate + Glycerone phosphate (R01012, EC 2.7.1.121). Catalysed by phosphoenolpyruvate---glycerone phosphotransferase subunit DhaK: dhaK (SFxv_1374); phosphoenolpyruvate---glycerone phosphotransferase subunit DhaL: dhaL (SFxv_1373); phosphoenolpyruvate---glycerone phosphotransferase subunit DhaM: dhaM (SFxv_1372).
- D-Glycerate => 2-Phospho-D-glycerate. D-Glycerate + ATP <=> 2-Phospho-D-glycerate + ADP (R08572, EC 2.7.1.165). Catalysed by glycerate 2-kinase: garK (SFxv_3471).
- Acyl-[acyl-carrier protein] => Acyl phosphate. Acyl-[acyl-carrier protein] + Orthophosphate <=> Acyl phosphate + Acyl-carrier protein (R12240, EC 2.3.1.274). Catalysed by phosphate acyltransferase: plsX (SFxv_1246).

Compounds on the reference map, across all species:
UDP-glucose; Acyl-CoA; sn-Glycerol 3-phosphate; D-Glucose 1-phosphate; Glycerone phosphate; Glycerol; Fatty acid; Acyl-[acyl-carrier protein]; Glycerone; 3-Phospho-D-glycerate; D-Glycerate; Phosphatidate; Triacylglycerol; D-Glyceraldehyde; 2-Phospho-D-glycerate; 1,2-Diacyl-sn-glycerol; 1-Acyl-sn-glycerol 3-phosphate; 3-Hydroxypropanal; 1-Acylglycerol; Acyl phosphate; Propane-1,3-diol; 1,2-Diacyl-3-beta-D-galactosyl-sn-glycerol; 3-D-Glucosyl-1,2-diacylglycerol; 2-Acyl-3-O-(beta-D-galactosyl)-sn-glycerol; 1,2-Diacyl-3-[3-(alpha-D-N-acetylneuraminyl)-beta-D-galactosyl]-sn-glycerol; 3-beta-D-Galactosyl-sn-glycerol; Digalactosyl-diacylglycerol; Acyl1-monogalactosyl-diacylglycerol; Diglucosyldiacylglycerol; Glycerophosphoglycoglycerolipid; Lipoteichoic acid; 1,2-Diacyl-3-alpha-D-glucosyl-sn-glycerol; alpha-Kojibiosyldiacylglycerol; UDP-6-sulfoquinovose; Sulfoquinovosyldiacylglycerol; Glycerophosphoglycoglycerolipid; Lipoteichoic acid; 1,2-Diacyl-3-O-[beta-D-galactosyl-(1->6)-beta-D-galactosyl]-sn-glycerol

Related pathways:
- Glycolysis / Gluconeogenesis; Fatty acid degradation; Glycerophospholipid metabolism
